Parabacteroides distasonis ATCC 8503 (maitevs/proyecto_redes): Transport, extracellular
Organism: Parabacteroides distasonis ATCC 8503
3 reactions and 6 genes.
The model file names no subsystems; reactions are grouped by the subsystem or pathway that their identifiers have in BiGG, VMH, KEGG or MetaCyc, so a group may be only a fragment of its pathway.

1. Hydrolysis of Glycylleucine, EC 3.4.11.2
   Glycylleucine + H2O ⇌ Glycine + L-leucine  (cytosol)
   Genes: (435591.18.peg.2620 or 435591.18.peg.2125) or 435591.18.peg.1795 or 435591.18.peg.988 or 435591.18.peg.1795 or (435591.18.peg.3195 or 435591.18.peg.2398)

2. Hydrolysis of Prolylglycine, EC 3.4.13.18
   Glycylproline + H2O ⇌ Glycine + L-proline  (cytosol)
   Genes: (435591.18.peg.2620 or 435591.18.peg.2125) or 435591.18.peg.1795 or 435591.18.peg.988 or 435591.18.peg.1795 or (435591.18.peg.3195 or 435591.18.peg.2398)

3. Benzamide diffusion extracellular to periplasm
   Benzamide [extracellular] ⇌ Benzamide [periplasm]

Genes: 435591.18.peg.2620, 435591.18.peg.2125, 435591.18.peg.1795, 435591.18.peg.988, 435591.18.peg.3195, 435591.18.peg.2398